Organism: Rattus norvegicus
Category: Metabolic

Reactions and transport
1. NADH + Dihydroxyacetone phosphate + Hydrogen Ion => NAD + Glycerol 3-phosphate; catalysed by Glycerol-3-phosphate dehydrogenase [NAD(+)], cytoplasmic (Gpd1l)
2. Isoheneicosanoyl-CoA + Glycerol 3-phosphate => Coenzyme A + LPA(i-21:0/0:0); catalysed by Glycerol-3-phosphate acyltransferase 2, mitochondrial (Gpat2)
3. Transport: LPA(i-21:0/0:0) [Mitochondrial Outer Membrane] => LPA(i-21:0/0:0) [Endoplasmic Reticulum Membrane]
4. LPA(i-21:0/0:0) + Pentadecanoyl-CoA => Coenzyme A + PA(i-21:0/15:0); catalysed by 1-acylglycerol-3-phosphate O-acyltransferase 1
5. Water + PA(i-21:0/15:0) => DG(i-21:0/15:0/0:0) + Phosphate; catalysed by Lipin 2
6. Heptadecanoyl-CoA + DG(i-21:0/15:0/0:0) => Coenzyme A + TG(i-21:0/15:0/17:0); catalysed by Diacylglycerol O-acyltransferase (Dgat1)

Linked pathways
Glycolysis via Dihydroxyacetone phosphate

Proteins
Glycerol-3-phosphate dehydrogenase [NAD(+)] (Gpd1l, D3ZAP9); Glycerol-3-phosphate acyltransferase 2, mitochondrial (Gpat2, D3ZI76); 1-acylglycerol-3-phosphate O-acyltransferase 1; Lipin 2; Diacylglycerol O-acyltransferase 1 (Dgat1, Q9ERM3)

Metabolites
Coenzyme A; DG(i-21:0/15:0/0:0); Dihydroxyacetone phosphate; Glycerol 3-phosphate; Heptadecanoyl-CoA; Hydrogen Ion; Isoheneicosanoyl-CoA; LPA(i-21:0/0:0); NAD; NADH; PA(i-21:0/15:0); Pentadecanoyl-CoA; Phosphate; TG(i-21:0/15:0/17:0); Water

Summary
A triglyceride (TG, triacylglycerol, TAG, or triacylglyceride) is an ester derived from glycerol and three fatty acids. Triglycerides are the main constituents of body fat in humans and other animals, as well as vegetable fat. They are also present in the blood to enable the bidirectional transference of adipose fat and blood glucose from the liver, and are a major component of human skin oils (Wikipedia). De novo biosynthesis of triglycerides is also known as the phosphatidic acid pathway, and it is mainly associated with the liver and adipose tissue. All membrane-localized enzymes are coloured dark green in the image. First, dihydroxyacetone phosphate (or glycerone phosphate) from glycolysis is used by the cytosolic enzyme glycerol-3-phosphate dehydrogenase [NAD(+)] to synthesize sn-glycerol 3-phosphate. Second, the mitochondrial outer membrane enzyme glycerol-3-phosphate acyltransferase esterifies an acyl-group to the sn-1 position of sn-glycerol 3-phosphate to form 1-acyl-sn-glycerol 3-phosphate (lysophosphatidic acid or LPA). The next three steps are localized to the endoplasmic reticulum membrane. The enzyme 1-acyl-sn-glycerol-3-phosphate acyltransferase converts LPA into phosphatidic acid (1,2-diacyl-sn-glycerol 3-phosphate) by esterifying an acyl-group to the sn-2 position of the glycerol backbone. Next, magnesium-dependent phosphatidate phosphatase catalyzes the conversion of phosphatidic acid into diacylglycerol. Last, the enzyme diacylglycerol O-acyltransferase synthesizes triacylglycerol from diacylglycerol and a fatty acyl-CoA.

Pathway: De Novo Triacylglycerol Biosynthesis TG(i-21:0/15:0/17:0) (SMP0107626, PW108667)